AGORA2 Prevotella amnii CRIS 21A A: Galactose metabolism
Organism: Prevotella amnii CRIS 21A A
5 reactions and 3 genes.
Reactions are grouped by the subsystem they have in other AGORA2 strains.

- Water + Lactose => D-Galactose + D-glucose in the cytoplasm. b-galactosidase (EC 3.2.1.23), encoded by HMPREF9018_RS00910.
- ATP + D-Galactose => ADP + D-galactopyranose 1-phosphate + proton in the cytoplasm. Galactokinase (EC 2.7.1.6), encoded by galK.
- D-galactopyranose 1-phosphate + UDPglucose <=> D-Glucose 1-phosphate + UDP-D-galactose(2-) in the cytoplasm. UDPglucose-Hexose-1-Phosphate Uridylyltransferase (EC 2.7.7.12), no gene assigned.
- D-Glucose 1-phosphate + proton + UTP <=> Diphosphate + UDPglucose in the cytoplasm. UTP-Glucose-1-Phosphate Uridylyltransferase (EC 2.7.7.9), no gene assigned.
- UDPglucose <=> UDP-D-galactose(2-) in the cytoplasm. UDPglucose 4-Epimerase (EC 5.1.3.2), encoded by galE.